Path2Models BMID000000140441: Chlorocyclohexane and chlorobenzene degradation
Organism: Chlamydophila caviae (strain GPIC)
2 reactions and 1 gene.
The model assigns no subsystems; reactions are grouped by the KEGG pathway of their KEGG reaction, so a group may be only a fragment of its pathway. Arrows are two-way because the pipeline did not curate directions.

- H2O + trans-dienelactone <=> H(+) + maleylacetate in the intracellular. 4-carboxymethylenebut-2-en-4-olide lactonohydrolase (EC 3.1.1.45), encoded by MetaCyc_GH8L_632_MONOMER.
- H2O + 4-carboxylatomethylenebut-2-en-4-olide <=> H(+) + maleylacetate in the intracellular. 4-Carboxymethylenebut-2-en-4-olide lactonohydrolase (EC 3.1.1.45), encoded by MetaCyc_GH8L_632_MONOMER.